Pathway: Vancomycin resistance - Clostridium sp. MD294
KEGG pathway clod01502
Organism: Clostridium sp. MD294 (Prokaryotes > Bacteria > Clostridia > Clostridium)
Genes are placed on KEGG's reference pathway by orthology. The organism may not use every step.
Only part of this genome's gene assignments is listed here.
Class: Human Diseases > Drug resistance: antimicrobial

Vancomycin (VCM) is a glycopeptide antibiotic agent that inhibits the synthesis of peptidolgycan in the production of bacterial cell walls. It is active in most Gram-positive bacteria and acts by binding to the D-Ala-D-Ala C-terminus of pentapeptide, thus blocking the addition of subunits to the peptidoglycan backbone. The resistance to VCM was first described among enterococci in the late 1980s in Europe. Subsequently, vancomycin-resistant enteococci (VRE) have been observed in many countries. The genes encoding resistance are carried on plasmids that can tranfer themselves from cell to cell and on tranponsons that can jump from plamids to the chromosome. Up to now, at least six resistance operon types are characterized, namely VanA, VanB, VanC, VanD, VanE and VanG. The VanA and VanB operons are detected on plasmids or in the chromosome, whereas the rest are found in the chromosome. In addition, Streptomyces, which is non-pathogenic, non-glycopeptide-producing actinomycete, also shows high-level resistance to VCM. In Streptomyces, novel genes (vanK and vanJ) are characterized with no counterparts found in the resistance clusters of pathogenic bacteria. The expression of vancomycin resistance pathway is induced by the VanS-VanR two component system, and D-Ala-D-Lac or D-Ala-D-Ser dipsipeptides are formed in place of D-Ala-D-Ala dipeptide. Thus, VCM cannot bind to pentadepsipeptide[D-Lac] or pentadepsipeptide[D-Ser]. The D-Ala-D-Lac variation shows high levels of resistance to VCM, especially in VanA type, wheras the D-Ala-D-Ser variation shows low levels of resistance. The modified pepidoglycan can interact with cross-linking enzymes (PBPs), thus cell wall is successfully formed.

[Genes]
- mraY_1 (C820_000018): (GenBank) Phospho-N-acetylmuramoyl-pentapeptide-transferase [K01000; EC 2.7.8.13]
- mraY_2 (C820_002870): (GenBank) Phospho-N-acetylmuramoyl-pentapeptide-transferase [K01000; EC 2.7.8.13]
- alr1 (C820_001403): (GenBank) Alanine racemase 1 [K01775; EC 5.1.1.1]
- ddlA (C820_000734): (GenBank) D-alanine--D-alanine ligase A [K01921; EC 6.3.2.4]
- murF (C820_000019): (GenBank) UDP-N-acetylmuramoyl-tripeptide--D-alanyl-D-alanine ligase [K01929; EC 6.3.2.10]
- murG (C820_000998): (GenBank) UDP-N-acetylglucosamine--N-acetylmuramyl-(pentapeptide) pyrophosphoryl-undecaprenol N-acetylglucosamine transferase [K02563; EC 2.4.1.227]
